Benzoxazinoid biosynthesis in Lawsonia intracellularis N343
Subsystem of Path2Models BMID000000142106, a genome-scale metabolic model of Lawsonia intracellularis N343. It holds 1 reaction and 1 gene.
The model assigns no subsystems; reactions are grouped by the KEGG pathway of their KEGG reaction, so a group may be only a fragment of its pathway. Arrows are two-way because the pipeline did not curate directions.

1. (1S,2R)-1-C-(indol-3-yl)glycerol 3-phosphate D-glyceraldehyde-3-phosphate-lyase (MNXR5141_i), EC 4.1.2.8, 4.2.1.20
   indole + D-glyceraldehyde 3-phosphate <=> (1S,2R)-1-C-(indol-3-yl)glycerol 3-phosphate(2-)  (intracellular)
   Genes: trpA [LAW_00426]